modelSCE_SOD (edkerk/pcSecYeastSpecies): Transport (part 5 of 43)
Organism: Saccharomyces cerevisiae S288C
9744 reactions and 290 genes.
The model file names no subsystems; reactions are grouped by the subsystem or pathway that their identifiers have in BiGG, VMH, KEGG or MetaCyc, so a group may be only a fragment of its pathway.

- mannosylinositol phosphorylceramide B (C24) [Golgi] + 1-phosphatidyl-1D-myo-inositol (1-18:1, 2-18:1) [Golgi membrane] => inositol phosphomannosylinositol phosphoceramide B (C24) [Golgi] + diglyceride (1-18:1, 2-18:1) [Golgi membrane]. inositolphosphotransferase (PI (1-18:1, 2-18:1) MIPC-B (C24)), encoded by IPT1 [YDR072C].
- mannosylinositol phosphorylceramide B (C26) [Golgi] + 1-phosphatidyl-1D-myo-inositol (1-18:1, 2-18:1) [Golgi membrane] => inositol phosphomannosylinositol phosphoceramide B (C26) [Golgi] + diglyceride (1-18:1, 2-18:1) [Golgi membrane]. inositolphosphotransferase (PI (1-18:1, 2-18:1) MIPC-B (C26)), encoded by IPT1 [YDR072C].
- mannosylinositol phosphorylceramide C (C24) [Golgi] + 1-phosphatidyl-1D-myo-inositol (1-18:1, 2-18:1) [Golgi membrane] => inositol phosphomannosylinositol phosphoceramide C (C24) [Golgi] + diglyceride (1-18:1, 2-18:1) [Golgi membrane]. inositolphosphotransferase (PI (1-18:1, 2-18:1) MIPC-C (C24)), encoded by IPT1 [YDR072C].
- mannosylinositol phosphorylceramide C (C26) [Golgi] + 1-phosphatidyl-1D-myo-inositol (1-18:1, 2-18:1) [Golgi membrane] => inositol phosphomannosylinositol phosphoceramide C (C26) [Golgi] + diglyceride (1-18:1, 2-18:1) [Golgi membrane]. inositolphosphotransferase (PI (1-18:1, 2-18:1) MIPC-C (C26)), encoded by IPT1 [YDR072C].
- mannosylinositol phosphorylceramide D (C24) [Golgi] + 1-phosphatidyl-1D-myo-inositol (1-18:1, 2-18:1) [Golgi membrane] => inositol phosphomannosylinositol phosphoceramide D (C24) [Golgi] + diglyceride (1-18:1, 2-18:1) [Golgi membrane]. inositolphosphotransferase (PI (1-18:1, 2-18:1) MIPC-D (C24)), encoded by IPT1 [YDR072C].
- mannosylinositol phosphorylceramide D (C26) [Golgi] + 1-phosphatidyl-1D-myo-inositol (1-18:1, 2-18:1) [Golgi membrane] => inositol phosphomannosylinositol phosphoceramide D (C26) [Golgi] + diglyceride (1-18:1, 2-18:1) [Golgi membrane]. inositolphosphotransferase (PI (1-18:1, 2-18:1) MIPC-D (C26)), encoded by IPT1 [YDR072C].
- ceramide-1 (C24) [Golgi] + 1-phosphatidyl-1D-myo-inositol (1-18:1, 2-18:1) [Golgi membrane] => inositol-P-ceramide A (C24) [Golgi] + diglyceride (1-18:1, 2-18:1) [Golgi membrane]. IPC synthase (PI (1-18:1, 2-18:1) ceramide-1 (C24)), encoded by KEI1 [YDR367W] and AUR1 [YKL004W].
- ceramide-1 (C26) [Golgi] + 1-phosphatidyl-1D-myo-inositol (1-18:1, 2-18:1) [Golgi membrane] => inositol-P-ceramide A (C26) [Golgi] + diglyceride (1-18:1, 2-18:1) [Golgi membrane]. IPC synthase (PI (1-18:1, 2-18:1) ceramide-1 (C26)), encoded by KEI1 [YDR367W] and AUR1 [YKL004W].
- ceramide-2 (C24) [Golgi] + 1-phosphatidyl-1D-myo-inositol (1-18:1, 2-18:1) [Golgi membrane] => inositol-P-ceramide B (C24) [Golgi] + diglyceride (1-18:1, 2-18:1) [Golgi membrane]. IPC synthase (PI (1-18:1, 2-18:1) ceramide-2 (C24)), encoded by KEI1 [YDR367W] and AUR1 [YKL004W].
- ceramide-2 (C26) [Golgi] + 1-phosphatidyl-1D-myo-inositol (1-18:1, 2-18:1) [Golgi membrane] => inositol-P-ceramide B (C26) [Golgi] + diglyceride (1-18:1, 2-18:1) [Golgi membrane]. IPC synthase (PI (1-18:1, 2-18:1) ceramide-2 (C26)), encoded by KEI1 [YDR367W] and AUR1 [YKL004W].
- ceramide-4 (C24) [Golgi] + 1-phosphatidyl-1D-myo-inositol (1-18:1, 2-18:1) [Golgi membrane] => inositol-P-ceramide D (C24) [Golgi] + diglyceride (1-18:1, 2-18:1) [Golgi membrane]. IPC synthase (PI (1-18:1, 2-18:1) ceramide-4 (C24)), encoded by KEI1 [YDR367W] and AUR1 [YKL004W].
- ceramide-4 (C26) [Golgi] + 1-phosphatidyl-1D-myo-inositol (1-18:1, 2-18:1) [Golgi membrane] => inositol-P-ceramide D (C26) [Golgi] + diglyceride (1-18:1, 2-18:1) [Golgi membrane]. IPC synthase (PI (1-18:1, 2-18:1) ceramide-4 (C26)), encoded by KEI1 [YDR367W] and AUR1 [YKL004W].
- 1-phosphatidyl-1D-myo-inositol (1-18:1, 2-18:1) [endoplasmic reticulum membrane] <=> 1-phosphatidyl-1D-myo-inositol (1-18:1, 2-18:1) [vacuolar membrane]. 1-phosphatidyl-1D-myo-inositol (1-18:1, 2-18:1) transport, ER membrane-vacuolar membrane, no gene assigned.
- 1-phosphatidyl-1D-myo-inositol (1-18:1, 2-18:1) [endoplasmic reticulum membrane] <=> 1-phosphatidyl-1D-myo-inositol (1-18:1, 2-18:1) [cell envelope]. 1-phosphatidyl-1D-myo-inositol (1-18:1, 2-18:1) transport, ER membrane-cell envelope, no gene assigned.
- 1-phosphatidyl-1D-myo-inositol (1-18:1, 2-18:1) [endoplasmic reticulum membrane] <=> 1-phosphatidyl-1D-myo-inositol (1-18:1, 2-18:1) [nucleus]. 1-phosphatidyl-1D-myo-inositol (1-18:1, 2-18:1) transport, ER membrane-nucleus, no gene assigned.
- sn-glycero-3-phosphocholine [endoplasmic reticulum membrane] <=> sn-glycero-3-phosphocholine [cytoplasm]. sn-glycero-3-phosphocholine transport, ER membrane-cytoplasm, no gene assigned.
- sn-glycero-3-phosphocholine [cytoplasm] => sn-glycero-3-phosphocholine [extracellular]. glycero-3-phosphocholine transport, encoded by GIT1 [YCR098C].
- sn-glycero-3-phosphocholine [extracellular] => sn-glycero-3-phosphocholine [cytoplasm]. glycero-3-phosphocholine transport, encoded by GIT1 [YCR098C].
- sn-glycero-3-phosphocholine [cytoplasm] => sn-glycero-3-phosphocholine [cell envelope]. sn-glycero-3-phosphocholine transport, cell envelope-cytoplasm, encoded by GIT1 [YCR098C].
- sn-glycero-3-phosphocholine [cell envelope] => sn-glycero-3-phosphocholine [cytoplasm]. sn-glycero-3-phosphocholine transport, cell envelope-cytoplasm, encoded by GIT1 [YCR098C].
- lauroyl-CoA [cytoplasm] <=> lauroyl-CoA [lipid particle]. lauroyl-CoA transport, cytoplasm-lipid particle, no gene assigned.
- myristoyl-CoA [cytoplasm] <=> myristoyl-CoA [lipid particle]. myristoyl-CoA transport, cytoplasm-lipid particle, no gene assigned.
- palmitoyl-CoA [cytoplasm] <=> palmitoyl-CoA [lipid particle]. palmitoyl-CoA transport, cytoplasm-lipid particle, no gene assigned.
- palmitoleoyl-CoA(4-) [cytoplasm] <=> palmitoleoyl-CoA(4-) [lipid particle]. palmitoleoyl-CoA transport, cytoplasm-lipid particle, no gene assigned.
- stearoyl-CoA [cytoplasm] <=> stearoyl-CoA [lipid particle]. stearoyl-CoA transport, cytoplasm-lipid particle, no gene assigned.
- oleoyl-CoA [cytoplasm] <=> oleoyl-CoA [lipid particle]. oleoyl-CoA transport, cytoplasm-lipid particle, no gene assigned.
- glycerol 3-phosphate [cytoplasm] <=> glycerol 3-phosphate [lipid particle]. glycerol 3-phosphate transport, cytoplasm-lipid particle, no gene assigned.
- NADPH [cytoplasm] <=> NADPH [lipid particle]. NADPH transport, cytoplasm-lipid particle, no gene assigned.
- ATP [cytoplasm] <=> ATP [lipid particle]. ATP transport, cytoplasm-lipid particle, no gene assigned.
- AMP [cytoplasm] <=> AMP [lipid particle]. AMP transport, cytoplasm-lipid particle, no gene assigned.
- diphosphate [cytoplasm] <=> diphosphate [lipid particle]. diphosphate transport, cytoplasm-lipid particle, no gene assigned.
- H2O [cytoplasm] <=> H2O [lipid particle]. H2O transport, cytoplasm-lipid particle, no gene assigned.
- glycerol [lipid particle] <=> glycerol [cytoplasm]. glycerol transport, lipid particle-cytoplasm, no gene assigned.
- glycerol [cytoplasm] => glycerol [extracellular]. glycerol transport via channel, encoded by AQY3 [YFL054C].
- H+ [extracellular] + glycerol [extracellular] => H+ [cytoplasm] + glycerol [cytoplasm]. glycerol transport, encoded by STL1 [YDR536W].
- glycerol [cytoplasm] => glycerol [extracellular]. glycerol transport via channel, encoded by FPS1 [YLL043W].
- H+ [extracellular] + glycerol [extracellular] => H+ [cytoplasm] + glycerol [cytoplasm]. glycerol transport, encoded by GUP1 [YGL084C].
- H+ [extracellular] + glycerol [extracellular] => H+ [cytoplasm] + glycerol [cytoplasm]. glycerol transport, encoded by GUP2 [YPL189W].
- docosanoyl-CoA [lipid particle] <=> docosanoyl-CoA [cytoplasm]. docosanoyl-CoA transport, lipid particle-cytoplasm, no gene assigned.
- H2O [cytoplasm] + ATP [cytoplasm] + docosanoyl-CoA [cytoplasm] => H+ [cytoplasm] + phosphate [cytoplasm] + ADP [cytoplasm] + docosanoyl-CoA [peroxisome]. fatty acyl-CoA transport via ABC system (C22:0), encoded by PXA2 [YKL188C] and PXA1 [YPL147W].
- docosanoyl-CoA [cytoplasm] <=> docosanoyl-CoA [endoplasmic reticulum membrane]. docosanoyl-CoA transport, cytoplasm-ER membrane, no gene assigned.
- docosanoyl-CoA [cell envelope] <=> docosanoyl-CoA [cytoplasm]. docosanoyl-CoA transport, cell envelope-cytoplasm, no gene assigned.
- tetracosanoyl-CoA [lipid particle] <=> tetracosanoyl-CoA [cytoplasm]. tetracosanoyl-CoA transport, lipid particle-cytoplasm, no gene assigned.
- tetracosanoyl-CoA [cytoplasm] <=> tetracosanoyl-CoA [endoplasmic reticulum]. tetracosanoyl-CoA transport, no gene assigned.
- H2O [cytoplasm] + ATP [cytoplasm] + tetracosanoyl-CoA [cytoplasm] => H+ [cytoplasm] + phosphate [cytoplasm] + ADP [cytoplasm] + tetracosanoyl-CoA [peroxisome]. fatty acyl-CoA transport via ABC system (C24:0), encoded by PXA2 [YKL188C] and PXA1 [YPL147W].
- tetracosanoyl-CoA [cytoplasm] <=> tetracosanoyl-CoA [endoplasmic reticulum membrane]. tetracosanoyl-CoA transport, cytoplasm-ER membrane, no gene assigned.
- tetracosanoyl-CoA [cell envelope] <=> tetracosanoyl-CoA [cytoplasm]. tetracosanoyl-CoA transport, cell envelope-cytoplasm, no gene assigned.
- hexacosanoyl-CoA [lipid particle] <=> hexacosanoyl-CoA [cytoplasm]. hexacosanoyl-CoA transport, lipid particle-cytoplasm, no gene assigned.
- hexacosanoyl-CoA [cytoplasm] <=> hexacosanoyl-CoA [endoplasmic reticulum]. hexacosanoyl-CoA transport, no gene assigned.
- H2O [cytoplasm] + ATP [cytoplasm] + hexacosanoyl-CoA [cytoplasm] => H+ [cytoplasm] + phosphate [cytoplasm] + ADP [cytoplasm] + hexacosanoyl-CoA [peroxisome]. fatty acyl-CoA transport via ABC system (C26:0), encoded by PXA2 [YKL188C] and PXA1 [YPL147W].
- hexacosanoyl-CoA [cytoplasm] <=> hexacosanoyl-CoA [endoplasmic reticulum membrane]. hexacosanoyl-CoA transport, cytoplasm-ER membrane, no gene assigned.
- hexacosanoyl-CoA [cell envelope] <=> hexacosanoyl-CoA [cytoplasm]. hexacosanoyl-CoA transport, cell envelope-cytoplasm, no gene assigned.
- ATP [cytoplasm] <=> ATP [cell envelope]. ATP transport, cytoplasm-cell envelope, no gene assigned.
- ADP [cytoplasm] <=> ADP [cell envelope]. ADP transport, cytoplasm-cell envelope, no gene assigned.
- H+ [cytoplasm] <=> H+ [cell envelope]. H+ transport, cytoplasm-cell envelope, no gene assigned.
- H2O [cytoplasm] => H2O [cell envelope]. H2O transport, cytoplasm-cell envelope, encoded by AQY2 [YLL052C].
- H2O [cell envelope] => H2O [cytoplasm]. H2O transport, cytoplasm-cell envelope, encoded by AQY2 [YLL052C].
- H2O [cytoplasm] => H2O [cell envelope]. H2O transport, cytoplasm-cell envelope, encoded by YLL053C.
- H2O [cell envelope] => H2O [cytoplasm]. H2O transport, cytoplasm-cell envelope, encoded by YLL053C.
- H2O [cytoplasm] => H2O [cell envelope]. H2O transport, cytoplasm-cell envelope, encoded by AQY1 [YPR192W].
- H2O [cell envelope] => H2O [cytoplasm]. H2O transport, cytoplasm-cell envelope, encoded by AQY1 [YPR192W].
- phosphate [cytoplasm] => phosphate [cell envelope]. phosphate transport, cytoplasm-cell envelope, encoded by PHO87 [YCR037C].
- phosphate [cell envelope] => phosphate [cytoplasm]. phosphate transport, cytoplasm-cell envelope, encoded by PHO87 [YCR037C].
- phosphate [cytoplasm] => phosphate [cell envelope]. phosphate transport, cytoplasm-cell envelope, encoded by PHO90 [YJL198W].
- phosphate [cell envelope] => phosphate [cytoplasm]. phosphate transport, cytoplasm-cell envelope, encoded by PHO90 [YJL198W].
- phosphate [cytoplasm] => phosphate [cell envelope]. phosphate transport, cytoplasm-cell envelope, encoded by PHO84 [YML123C].
- phosphate [cell envelope] => phosphate [cytoplasm]. phosphate transport, cytoplasm-cell envelope, encoded by PHO84 [YML123C].
- icosanoyl-CoA [cell envelope] <=> icosanoyl-CoA [cytoplasm]. icosanoyl-CoA transport, cell envelope-cytoplasm, no gene assigned.
- H2O [cytoplasm] + ATP [cytoplasm] + icosanoyl-CoA [cytoplasm] => H+ [cytoplasm] + phosphate [cytoplasm] + ADP [cytoplasm] + icosanoyl-CoA [peroxisome]. fatty acyl-CoA transport via ABC system (C20:0), encoded by PXA2 [YKL188C] and PXA1 [YPL147W].
- icosanoyl-CoA [cytoplasm] <=> icosanoyl-CoA [endoplasmic reticulum membrane]. icosanoyl-CoA transport, cytoplasm-ER membrane, no gene assigned.
- 1-phosphatidyl-1D-myo-inositol 4,5-bisphosphate (1-16:0, 2-16:1) [cell envelope] <=> 1-phosphatidyl-1D-myo-inositol 4,5-bisphosphate (1-16:0, 2-16:1) [cytoplasm]. 1-phosphatidyl-1D-myo-inositol 4,5-bisphosphate (1-16:0, 2-16:1) transport, cell envelope-cytoplasm, no gene assigned.
- 1-phosphatidyl-1D-myo-inositol 4,5-bisphosphate (1-16:0, 2-16:1) [nucleus] <=> 1-phosphatidyl-1D-myo-inositol 4,5-bisphosphate (1-16:0, 2-16:1) [cytoplasm]. 1-phosphatidyl-1D-myo-inositol 4,5-bisphosphate (1-16:0, 2-16:1) transport, nucleus-cytoplasm, no gene assigned.
- 1-phosphatidyl-1D-myo-inositol 4,5-bisphosphate (1-16:1, 2-16:1) [cell envelope] <=> 1-phosphatidyl-1D-myo-inositol 4,5-bisphosphate (1-16:1, 2-16:1) [cytoplasm]. 1-phosphatidyl-1D-myo-inositol 4,5-bisphosphate (1-16:1, 2-16:1) transport, cell envelope-cytoplasm, no gene assigned.
- 1-phosphatidyl-1D-myo-inositol 4,5-bisphosphate (1-16:1, 2-16:1) [nucleus] <=> 1-phosphatidyl-1D-myo-inositol 4,5-bisphosphate (1-16:1, 2-16:1) [cytoplasm]. 1-phosphatidyl-1D-myo-inositol 4,5-bisphosphate (1-16:1, 2-16:1) transport, nucleus-cytoplasm, no gene assigned.
- 1-phosphatidyl-1D-myo-inositol 4,5-bisphosphate (1-18:0, 2-16:1) [cell envelope] <=> 1-phosphatidyl-1D-myo-inositol 4,5-bisphosphate (1-18:0, 2-16:1) [cytoplasm]. 1-phosphatidyl-1D-myo-inositol 4,5-bisphosphate (1-18:0, 2-16:1) transport, cell envelope-cytoplasm, no gene assigned.
- 1-phosphatidyl-1D-myo-inositol 4,5-bisphosphate (1-18:0, 2-16:1) [nucleus] <=> 1-phosphatidyl-1D-myo-inositol 4,5-bisphosphate (1-18:0, 2-16:1) [cytoplasm]. 1-phosphatidyl-1D-myo-inositol 4,5-bisphosphate (1-18:0, 2-16:1) transport, nucleus-cytoplasm, no gene assigned.
- 1-phosphatidyl-1D-myo-inositol 4,5-bisphosphate (1-18:1, 2-16:1) [cell envelope] <=> 1-phosphatidyl-1D-myo-inositol 4,5-bisphosphate (1-18:1, 2-16:1) [cytoplasm]. 1-phosphatidyl-1D-myo-inositol 4,5-bisphosphate (1-18:1, 2-16:1) transport, cell envelope-cytoplasm, no gene assigned.
- 1-phosphatidyl-1D-myo-inositol 4,5-bisphosphate (1-18:1, 2-16:1) [nucleus] <=> 1-phosphatidyl-1D-myo-inositol 4,5-bisphosphate (1-18:1, 2-16:1) [cytoplasm]. 1-phosphatidyl-1D-myo-inositol 4,5-bisphosphate (1-18:1, 2-16:1) transport, nucleus-cytoplasm, no gene assigned.
- 1-phosphatidyl-1D-myo-inositol 4,5-bisphosphate (1-16:0, 2-18:1) [cell envelope] <=> 1-phosphatidyl-1D-myo-inositol 4,5-bisphosphate (1-16:0, 2-18:1) [cytoplasm]. 1-phosphatidyl-1D-myo-inositol 4,5-bisphosphate (1-16:0, 2-18:1) transport, cell envelope-cytoplasm, no gene assigned.
- 1-phosphatidyl-1D-myo-inositol 4,5-bisphosphate (1-16:0, 2-18:1) [nucleus] <=> 1-phosphatidyl-1D-myo-inositol 4,5-bisphosphate (1-16:0, 2-18:1) [cytoplasm]. 1-phosphatidyl-1D-myo-inositol 4,5-bisphosphate (1-16:0, 2-18:1) transport, nucleus-cytoplasm, no gene assigned.
- 1-phosphatidyl-1D-myo-inositol 4,5-bisphosphate (1-16:1, 2-18:1) [cell envelope] <=> 1-phosphatidyl-1D-myo-inositol 4,5-bisphosphate (1-16:1, 2-18:1) [cytoplasm]. 1-phosphatidyl-1D-myo-inositol 4,5-bisphosphate (1-16:1, 2-18:1) transport, cell envelope-cytoplasm, no gene assigned.
- 1-phosphatidyl-1D-myo-inositol 4,5-bisphosphate (1-16:1, 2-18:1) [nucleus] <=> 1-phosphatidyl-1D-myo-inositol 4,5-bisphosphate (1-16:1, 2-18:1) [cytoplasm]. 1-phosphatidyl-1D-myo-inositol 4,5-bisphosphate (1-16:1, 2-18:1) transport, nucleus-cytoplasm, no gene assigned.
- 1-phosphatidyl-1D-myo-inositol 4,5-bisphosphate (1-18:0, 2-18:1) [cell envelope] <=> 1-phosphatidyl-1D-myo-inositol 4,5-bisphosphate (1-18:0, 2-18:1) [cytoplasm]. 1-phosphatidyl-1D-myo-inositol 4,5-bisphosphate (1-18:0, 2-18:1) transport, cell envelope-cytoplasm, no gene assigned.
- 1-phosphatidyl-1D-myo-inositol 4,5-bisphosphate (1-18:0, 2-18:1) [nucleus] <=> 1-phosphatidyl-1D-myo-inositol 4,5-bisphosphate (1-18:0, 2-18:1) [cytoplasm]. 1-phosphatidyl-1D-myo-inositol 4,5-bisphosphate (1-18:0, 2-18:1) transport, nucleus-cytoplasm, no gene assigned.
- 1-phosphatidyl-1D-myo-inositol 4,5-bisphosphate (1-18:1, 2-18:1) [cell envelope] <=> 1-phosphatidyl-1D-myo-inositol 4,5-bisphosphate (1-18:1, 2-18:1) [cytoplasm]. 1-phosphatidyl-1D-myo-inositol 4,5-bisphosphate (1-18:1, 2-18:1) transport, cell envelope-cytoplasm, no gene assigned.
- 1-phosphatidyl-1D-myo-inositol 4,5-bisphosphate (1-18:1, 2-18:1) [nucleus] <=> 1-phosphatidyl-1D-myo-inositol 4,5-bisphosphate (1-18:1, 2-18:1) [cytoplasm]. 1-phosphatidyl-1D-myo-inositol 4,5-bisphosphate (1-18:1, 2-18:1) transport, nucleus-cytoplasm, no gene assigned.
- 1-phosphatidyl-1D-myo-inositol 4-phosphate (1-16:0, 2-16:1) [cell envelope] <=> 1-phosphatidyl-1D-myo-inositol 4-phosphate (1-16:0, 2-16:1) [cytoplasm]. 1-phosphatidyl-1D-myo-inositol 4-phosphate (1-16:0, 2-16:1) transport, cell envelope-cytoplasm, no gene assigned.
- 1-phosphatidyl-1D-myo-inositol 4-phosphate (1-16:1, 2-16:1) [cell envelope] <=> 1-phosphatidyl-1D-myo-inositol 4-phosphate (1-16:1, 2-16:1) [cytoplasm]. 1-phosphatidyl-1D-myo-inositol 4-phosphate (1-16:1, 2-16:1) transport, cell envelope-cytoplasm, no gene assigned.
- 1-phosphatidyl-1D-myo-inositol 4-phosphate (1-18:0, 2-16:1) [cell envelope] <=> 1-phosphatidyl-1D-myo-inositol 4-phosphate (1-18:0, 2-16:1) [cytoplasm]. 1-phosphatidyl-1D-myo-inositol 4-phosphate (1-18:0, 2-16:1) transport, cell envelope-cytoplasm, no gene assigned.
- 1-phosphatidyl-1D-myo-inositol 4-phosphate (1-18:1, 2-16:1) [cell envelope] <=> 1-phosphatidyl-1D-myo-inositol 4-phosphate (1-18:1, 2-16:1) [cytoplasm]. 1-phosphatidyl-1D-myo-inositol 4-phosphate (1-18:1, 2-16:1) transport, cell envelope-cytoplasm, no gene assigned.
- 1-phosphatidyl-1D-myo-inositol 4-phosphate (1-16:0, 2-18:1) [cell envelope] <=> 1-phosphatidyl-1D-myo-inositol 4-phosphate (1-16:0, 2-18:1) [cytoplasm]. 1-phosphatidyl-1D-myo-inositol 4-phosphate (1-16:0, 2-18:1) transport, cell envelope-cytoplasm, no gene assigned.
- 1-phosphatidyl-1D-myo-inositol 4-phosphate (1-16:1, 2-18:1) [cell envelope] <=> 1-phosphatidyl-1D-myo-inositol 4-phosphate (1-16:1, 2-18:1) [cytoplasm]. 1-phosphatidyl-1D-myo-inositol 4-phosphate (1-16:1, 2-18:1) transport, cell envelope-cytoplasm, no gene assigned.
- 1-phosphatidyl-1D-myo-inositol 4-phosphate (1-18:0, 2-18:1) [cell envelope] <=> 1-phosphatidyl-1D-myo-inositol 4-phosphate (1-18:0, 2-18:1) [cytoplasm]. 1-phosphatidyl-1D-myo-inositol 4-phosphate (1-18:0, 2-18:1) transport, cell envelope-cytoplasm, no gene assigned.
- 1-phosphatidyl-1D-myo-inositol 4-phosphate (1-18:1, 2-18:1) [cell envelope] <=> 1-phosphatidyl-1D-myo-inositol 4-phosphate (1-18:1, 2-18:1) [cytoplasm]. 1-phosphatidyl-1D-myo-inositol 4-phosphate (1-18:1, 2-18:1) transport, cell envelope-cytoplasm, no gene assigned.
- diglyceride (1-16:0, 2-16:1) [nucleus] <=> diglyceride (1-16:0, 2-16:1) [cytoplasm]. diglyceride (1-16:0, 2-16:1) transport, nucleus-cytoplasm, no gene assigned.
- diglyceride (1-16:0, 2-16:1) [cytoplasm] <=> diglyceride (1-16:0, 2-16:1) [endoplasmic reticulum membrane]. diglyceride (1-16:0, 2-16:1) transport, cytoplasm-ER membrane, no gene assigned.
- diglyceride (1-16:0, 2-16:1) [endoplasmic reticulum membrane] => 0.256429 C16:0 chain [cytoplasm] + 0.254413 C16:1 chain [cytoplasm] + 0.568922 diglyceride backbone [endoplasmic reticulum membrane]. diglyceride (1-16:0, 2-16:1) [endoplasmic reticulum membrane] SLIME rxn, no gene assigned.
- diglyceride backbone [endoplasmic reticulum membrane] => diglyceride backbone [cytoplasm]. diglyceride transport, no gene assigned.
- diglyceride (1-16:0, 2-16:1) [cytoplasm] <=> diglyceride (1-16:0, 2-16:1) [lipid particle]. diglyceride (1-16:0, 2-16:1) transport, cytoplasm-lipid particle, no gene assigned.
- diglyceride (1-16:0, 2-16:1) [mitochondrial membrane] <=> diglyceride (1-16:0, 2-16:1) [cytoplasm]. diglyceride (1-16:0, 2-16:1) transport, mitochondrial membrane-cytoplasm, no gene assigned.
- diglyceride (1-16:1, 2-16:1) [nucleus] <=> diglyceride (1-16:1, 2-16:1) [cytoplasm]. diglyceride (1-16:1, 2-16:1) transport, nucleus-cytoplasm, no gene assigned.
- diglyceride (1-16:1, 2-16:1) [cytoplasm] <=> diglyceride (1-16:1, 2-16:1) [endoplasmic reticulum membrane]. diglyceride (1-16:1, 2-16:1) transport, cytoplasm-ER membrane, no gene assigned.
- diglyceride (1-16:1, 2-16:1) [endoplasmic reticulum membrane] => 0.508826 C16:1 chain [cytoplasm] + 0.56489 diglyceride backbone [endoplasmic reticulum membrane]. diglyceride (1-16:1, 2-16:1) [endoplasmic reticulum membrane] SLIME rxn, no gene assigned.
- diglyceride (1-16:1, 2-16:1) [cytoplasm] <=> diglyceride (1-16:1, 2-16:1) [lipid particle]. diglyceride (1-16:1, 2-16:1) transport, cytoplasm-lipid particle, no gene assigned.
- diglyceride (1-16:1, 2-16:1) [mitochondrial membrane] <=> diglyceride (1-16:1, 2-16:1) [cytoplasm]. diglyceride (1-16:1, 2-16:1) transport, mitochondrial membrane-cytoplasm, no gene assigned.
- diglyceride (1-18:0, 2-16:1) [nucleus] <=> diglyceride (1-18:0, 2-16:1) [cytoplasm]. diglyceride (1-18:0, 2-16:1) transport, nucleus-cytoplasm, no gene assigned.
- diglyceride (1-18:0, 2-16:1) [cytoplasm] <=> diglyceride (1-18:0, 2-16:1) [endoplasmic reticulum membrane]. diglyceride (1-18:0, 2-16:1) transport, cytoplasm-ER membrane, no gene assigned.
- diglyceride (1-18:0, 2-16:1) [endoplasmic reticulum membrane] => 0.284483 C18:0 chain [cytoplasm] + 0.254413 C16:1 chain [cytoplasm] + 0.59496 diglyceride backbone [endoplasmic reticulum membrane]. diglyceride (1-18:0, 2-16:1) [endoplasmic reticulum membrane] SLIME rxn, no gene assigned.
- diglyceride (1-18:0, 2-16:1) [cytoplasm] <=> diglyceride (1-18:0, 2-16:1) [lipid particle]. diglyceride (1-18:0, 2-16:1) transport, cytoplasm-lipid particle, no gene assigned.
- diglyceride (1-18:0, 2-16:1) [mitochondrial membrane] <=> diglyceride (1-18:0, 2-16:1) [cytoplasm]. diglyceride (1-18:0, 2-16:1) transport, mitochondrial membrane-cytoplasm, no gene assigned.
- diglyceride (1-18:1, 2-16:1) [nucleus] <=> diglyceride (1-18:1, 2-16:1) [cytoplasm]. diglyceride (1-18:1, 2-16:1) transport, nucleus-cytoplasm, no gene assigned.
- diglyceride (1-18:1, 2-16:1) [cytoplasm] <=> diglyceride (1-18:1, 2-16:1) [endoplasmic reticulum membrane]. diglyceride (1-18:1, 2-16:1) transport, cytoplasm-ER membrane, no gene assigned.
- diglyceride (1-18:1, 2-16:1) [endoplasmic reticulum membrane] => 0.254413 C16:1 chain [cytoplasm] + 0.282467 C18:1 chain [cytoplasm] + 0.592944 diglyceride backbone [endoplasmic reticulum membrane]. diglyceride (1-18:1, 2-16:1) [endoplasmic reticulum membrane] SLIME rxn, no gene assigned.
- diglyceride (1-18:1, 2-16:1) [cytoplasm] <=> diglyceride (1-18:1, 2-16:1) [lipid particle]. diglyceride (1-18:1, 2-16:1) transport, cytoplasm-lipid particle, no gene assigned.
- diglyceride (1-18:1, 2-16:1) [mitochondrial membrane] <=> diglyceride (1-18:1, 2-16:1) [cytoplasm]. diglyceride (1-18:1, 2-16:1) transport, mitochondrial membrane-cytoplasm, no gene assigned.
- diglyceride (1-16:0, 2-18:1) [nucleus] <=> diglyceride (1-16:0, 2-18:1) [cytoplasm]. diglyceride (1-16:0, 2-18:1) transport, nucleus-cytoplasm, no gene assigned.
- diglyceride (1-16:0, 2-18:1) [cytoplasm] <=> diglyceride (1-16:0, 2-18:1) [endoplasmic reticulum membrane]. diglyceride (1-16:0, 2-18:1) transport, cytoplasm-ER membrane, no gene assigned.
- diglyceride (1-16:0, 2-18:1) [endoplasmic reticulum membrane] => 0.256429 C16:0 chain [cytoplasm] + 0.282467 C18:1 chain [cytoplasm] + 0.59496 diglyceride backbone [endoplasmic reticulum membrane]. diglyceride (1-16:0, 2-18:1) [endoplasmic reticulum membrane] SLIME rxn, no gene assigned.
- diglyceride (1-16:0, 2-18:1) [cytoplasm] <=> diglyceride (1-16:0, 2-18:1) [lipid particle]. diglyceride (1-16:0, 2-18:1) transport, cytoplasm-lipid particle, no gene assigned.
- diglyceride (1-16:0, 2-18:1) [mitochondrial membrane] <=> diglyceride (1-16:0, 2-18:1) [cytoplasm]. diglyceride (1-16:0, 2-18:1) transport, mitochondrial membrane-cytoplasm, no gene assigned.
- diglyceride (1-16:1, 2-18:1) [nucleus] <=> diglyceride (1-16:1, 2-18:1) [cytoplasm]. diglyceride (1-16:1, 2-18:1) transport, nucleus-cytoplasm, no gene assigned.
- diglyceride (1-16:1, 2-18:1) [cytoplasm] <=> diglyceride (1-16:1, 2-18:1) [endoplasmic reticulum membrane]. diglyceride (1-16:1, 2-18:1) transport, cytoplasm-ER membrane, no gene assigned.
- diglyceride (1-16:1, 2-18:1) [endoplasmic reticulum membrane] => 0.254413 C16:1 chain [cytoplasm] + 0.282467 C18:1 chain [cytoplasm] + 0.592944 diglyceride backbone [endoplasmic reticulum membrane]. diglyceride (1-16:1, 2-18:1) [endoplasmic reticulum membrane] SLIME rxn, no gene assigned.
- diglyceride (1-16:1, 2-18:1) [cytoplasm] <=> diglyceride (1-16:1, 2-18:1) [lipid particle]. diglyceride (1-16:1, 2-18:1) transport, cytoplasm-lipid particle, no gene assigned.
- diglyceride (1-16:1, 2-18:1) [mitochondrial membrane] <=> diglyceride (1-16:1, 2-18:1) [cytoplasm]. diglyceride (1-16:1, 2-18:1) transport, mitochondrial membrane-cytoplasm, no gene assigned.
- diglyceride (1-18:0, 2-18:1) [nucleus] <=> diglyceride (1-18:0, 2-18:1) [cytoplasm]. diglyceride (1-18:0, 2-18:1) transport, nucleus-cytoplasm, no gene assigned.
- diglyceride (1-18:0, 2-18:1) [cytoplasm] <=> diglyceride (1-18:0, 2-18:1) [endoplasmic reticulum membrane]. diglyceride (1-18:0, 2-18:1) transport, cytoplasm-ER membrane, no gene assigned.
- diglyceride (1-18:0, 2-18:1) [endoplasmic reticulum membrane] => 0.284483 C18:0 chain [cytoplasm] + 0.282467 C18:1 chain [cytoplasm] + 0.623014 diglyceride backbone [endoplasmic reticulum membrane]. diglyceride (1-18:0, 2-18:1) [endoplasmic reticulum membrane] SLIME rxn, no gene assigned.
- diglyceride (1-18:0, 2-18:1) [cytoplasm] <=> diglyceride (1-18:0, 2-18:1) [lipid particle]. diglyceride (1-18:0, 2-18:1) transport, cytoplasm-lipid particle, no gene assigned.
- diglyceride (1-18:1, 2-18:1) [nucleus] <=> diglyceride (1-18:1, 2-18:1) [cytoplasm]. diglyceride (1-18:1, 2-18:1) transport, nucleus-cytoplasm, no gene assigned.
- diglyceride (1-18:1, 2-18:1) [cytoplasm] <=> diglyceride (1-18:1, 2-18:1) [endoplasmic reticulum membrane]. diglyceride (1-18:1, 2-18:1) transport, cytoplasm-ER membrane, no gene assigned.
- diglyceride (1-18:1, 2-18:1) [endoplasmic reticulum membrane] => 0.564934 C18:1 chain [cytoplasm] + 0.620998 diglyceride backbone [endoplasmic reticulum membrane]. diglyceride (1-18:1, 2-18:1) [endoplasmic reticulum membrane] SLIME rxn, no gene assigned.
- diglyceride (1-18:1, 2-18:1) [cytoplasm] <=> diglyceride (1-18:1, 2-18:1) [lipid particle]. diglyceride (1-18:1, 2-18:1) transport, cytoplasm-lipid particle, no gene assigned.
- H2O [cytoplasm] <=> H2O [vacuolar membrane]. H2O transport, cytoplasm-vacuolar membrane, no gene assigned.
- phosphate [cytoplasm] => phosphate [vacuolar membrane]. phosphate transport, cytoplasm-vacuolar membrane, encoded by PHO91 [YNR013C].
- phosphate [vacuolar membrane] => phosphate [cytoplasm]. phosphate transport, cytoplasm-vacuolar membrane, encoded by PHO91 [YNR013C].
- H+ [cytoplasm] <=> H+ [vacuolar membrane]. H+ transport, cytoplasm-vacuolar membrane, no gene assigned.
- ATP [cytoplasm] <=> ATP [vacuolar membrane]. ATP transport, cytoplasm-vacuolar membrane, no gene assigned.
- ADP [cytoplasm] <=> ADP [vacuolar membrane]. ADP transport, cytoplasm-vacuolar membrane, no gene assigned.
- CO2 [cytoplasm] <=> CO2 [vacuolar membrane]. carbon dioxide transport, cytoplasm-vacuolar membrane, no gene assigned.
- 1-phosphatidyl-1D-myo-inositol 3,5-bisphosphate (1-16:0, 2-16:1) [vacuolar membrane] <=> 1-phosphatidyl-1D-myo-inositol 3,5-bisphosphate (1-16:0, 2-16:1) [cytoplasm]. 1-phosphatidyl-1D-myo-inositol 3,5-bisphosphate (1-16:0, 2-16:1) transport, vacuolar membrane-cytoplasm, no gene assigned.
- 1-phosphatidyl-1D-myo-inositol 3,5-bisphosphate (1-16:1, 2-16:1) [vacuolar membrane] <=> 1-phosphatidyl-1D-myo-inositol 3,5-bisphosphate (1-16:1, 2-16:1) [cytoplasm]. 1-phosphatidyl-1D-myo-inositol 3,5-bisphosphate (1-16:1, 2-16:1) transport, vacuolar membrane-cytoplasm, no gene assigned.
- 1-phosphatidyl-1D-myo-inositol 3,5-bisphosphate (1-18:0, 2-16:1) [vacuolar membrane] <=> 1-phosphatidyl-1D-myo-inositol 3,5-bisphosphate (1-18:0, 2-16:1) [cytoplasm]. 1-phosphatidyl-1D-myo-inositol 3,5-bisphosphate (1-18:0, 2-16:1) transport, vacuolar membrane-cytoplasm, no gene assigned.
- 1-phosphatidyl-1D-myo-inositol 3,5-bisphosphate (1-18:1, 2-16:1) [vacuolar membrane] <=> 1-phosphatidyl-1D-myo-inositol 3,5-bisphosphate (1-18:1, 2-16:1) [cytoplasm]. 1-phosphatidyl-1D-myo-inositol 3,5-bisphosphate (1-18:1, 2-16:1) transport, vacuolar membrane-cytoplasm, no gene assigned.
- 1-phosphatidyl-1D-myo-inositol 3,5-bisphosphate (1-16:0, 2-18:1) [vacuolar membrane] <=> 1-phosphatidyl-1D-myo-inositol 3,5-bisphosphate (1-16:0, 2-18:1) [cytoplasm]. 1-phosphatidyl-1D-myo-inositol 3,5-bisphosphate (1-16:0, 2-18:1) transport, vacuolar membrane-cytoplasm, no gene assigned.
- 1-phosphatidyl-1D-myo-inositol 3,5-bisphosphate (1-16:1, 2-18:1) [vacuolar membrane] <=> 1-phosphatidyl-1D-myo-inositol 3,5-bisphosphate (1-16:1, 2-18:1) [cytoplasm]. 1-phosphatidyl-1D-myo-inositol 3,5-bisphosphate (1-16:1, 2-18:1) transport, vacuolar membrane-cytoplasm, no gene assigned.
- 1-phosphatidyl-1D-myo-inositol 3,5-bisphosphate (1-18:0, 2-18:1) [vacuolar membrane] <=> 1-phosphatidyl-1D-myo-inositol 3,5-bisphosphate (1-18:0, 2-18:1) [cytoplasm]. 1-phosphatidyl-1D-myo-inositol 3,5-bisphosphate (1-18:0, 2-18:1) transport, vacuolar membrane-cytoplasm, no gene assigned.
- 1-phosphatidyl-1D-myo-inositol 3,5-bisphosphate (1-18:1, 2-18:1) [vacuolar membrane] <=> 1-phosphatidyl-1D-myo-inositol 3,5-bisphosphate (1-18:1, 2-18:1) [cytoplasm]. 1-phosphatidyl-1D-myo-inositol 3,5-bisphosphate (1-18:1, 2-18:1) transport, vacuolar membrane-cytoplasm, no gene assigned.
- H2O [cytoplasm] <=> H2O [Golgi membrane]. H2O transport, cytoplasm-Golgi membrane, no gene assigned.
- phosphate [cytoplasm] <=> phosphate [Golgi membrane]. phosphate transport, cytoplasm-Golgi membrane, no gene assigned.
- H+ [cytoplasm] <=> H+ [Golgi membrane]. H+ transport, cytoplasm-Golgi membrane, no gene assigned.
- CO2 [cytoplasm] <=> CO2 [Golgi membrane]. carbon dioxide transport, cytoplasm-Golgi membrane, no gene assigned.
- ATP [cytoplasm] <=> ATP [Golgi membrane]. ATP transport, cytoplasm-Golgi membrane, no gene assigned.
- ADP [cytoplasm] <=> ADP [Golgi membrane]. ADP transport, cytoplasm-Golgi membrane, no gene assigned.
- H2O [cytoplasm] <=> H2O [mitochondrial membrane]. H2O transport, cytoplasm-mitochondrial membrane, no gene assigned.
- CO2 [cytoplasm] <=> CO2 [mitochondrial membrane]. carbon dioxide transport, cytoplasm-mitochondrial membrane, no gene assigned.
- palmitoleoyl-CoA(4-) [cytoplasm] <=> palmitoleoyl-CoA(4-) [mitochondrial membrane]. palmitoleoyl-CoA transport, cytoplasm-mitochondrial membrane, no gene assigned.
- oleoyl-CoA [cytoplasm] <=> oleoyl-CoA [mitochondrial membrane]. oleoyl-CoA transport, cytoplasm-mitochondrial membrane, no gene assigned.
- CoA [mitochondrial membrane] => CoA [cytoplasm]. coenzyme A transport, mitochondrial membrane-cytoplasm, encoded by LEU5 [YHR002W].
- CoA [cytoplasm] => CoA [mitochondrial membrane]. coenzyme A transport, mitochondrial membrane-cytoplasm, encoded by LEU5 [YHR002W].
- triglyceride (1-16:0, 2-16:1, 3-16:0) [endoplasmic reticulum membrane] <=> triglyceride (1-16:0, 2-16:1, 3-16:0) [lipid particle]. TAG (1-16:0, 2-16:1, 3-16:0) transport, ER membrane-lipid particle, no gene assigned.
- triglyceride (1-16:0, 2-16:1, 3-16:1) [endoplasmic reticulum membrane] <=> triglyceride (1-16:0, 2-16:1, 3-16:1) [lipid particle]. TAG (1-16:0, 2-16:1, 3-16:1) transport, ER membrane-lipid particle, no gene assigned.
- triglyceride (1-16:0, 2-16:1, 3-18:0) [endoplasmic reticulum membrane] <=> triglyceride (1-16:0, 2-16:1, 3-18:0) [lipid particle]. TAG (1-16:0, 2-16:1, 3-18:0) transport, ER membrane-lipid particle, no gene assigned.
- triglyceride (1-16:0, 2-16:1, 3-18:1) [endoplasmic reticulum membrane] <=> triglyceride (1-16:0, 2-16:1, 3-18:1) [lipid particle]. TAG (1-16:0, 2-16:1, 3-18:1) transport, ER membrane-lipid particle, no gene assigned.
- triglyceride (1-16:1, 2-16:1, 3-16:0) [endoplasmic reticulum membrane] <=> triglyceride (1-16:1, 2-16:1, 3-16:0) [lipid particle]. TAG (1-16:1, 2-16:1, 3-16:0) transport, ER membrane-lipid particle, no gene assigned.
- triglyceride (1-16:1, 2-16:1, 3-16:1) [endoplasmic reticulum membrane] <=> triglyceride (1-16:1, 2-16:1, 3-16:1) [lipid particle]. TAG (1-16:1, 2-16:1, 3-16:1) transport, ER membrane-lipid particle, no gene assigned.
- triglyceride (1-16:1, 2-16:1, 3-18:0) [endoplasmic reticulum membrane] <=> triglyceride (1-16:1, 2-16:1, 3-18:0) [lipid particle]. TAG (1-16:1, 2-16:1, 3-18:0) transport, ER membrane-lipid particle, no gene assigned.
- triglyceride (1-16:1, 2-16:1, 3-18:1) [endoplasmic reticulum membrane] <=> triglyceride (1-16:1, 2-16:1, 3-18:1) [lipid particle]. TAG (1-16:1, 2-16:1, 3-18:1) transport, ER membrane-lipid particle, no gene assigned.
- triglyceride (1-18:0, 2-16:1, 3-16:0) [endoplasmic reticulum membrane] <=> triglyceride (1-18:0, 2-16:1, 3-16:0) [lipid particle]. TAG (1-18:0, 2-16:1, 3-16:0) transport, ER membrane-lipid particle, no gene assigned.
- triglyceride (1-18:0, 2-16:1, 3-16:1) [endoplasmic reticulum membrane] <=> triglyceride (1-18:0, 2-16:1, 3-16:1) [lipid particle]. TAG (1-18:0, 2-16:1, 3-16:1) transport, ER membrane-lipid particle, no gene assigned.
- triglyceride (1-18:0, 2-16:1, 3-18:0) [endoplasmic reticulum membrane] <=> triglyceride (1-18:0, 2-16:1, 3-18:0) [lipid particle]. TAG (1-18:0, 2-16:1, 3-18:0) transport, ER membrane-lipid particle, no gene assigned.
- triglyceride (1-18:0, 2-16:1, 3-18:1) [endoplasmic reticulum membrane] <=> triglyceride (1-18:0, 2-16:1, 3-18:1) [lipid particle]. TAG (1-18:0, 2-16:1, 3-18:1) transport, ER membrane-lipid particle, no gene assigned.
- triglyceride (1-18:1, 2-16:1, 3-16:0) [endoplasmic reticulum membrane] <=> triglyceride (1-18:1, 2-16:1, 3-16:0) [lipid particle]. TAG (1-18:1, 2-16:1, 3-16:0) transport, ER membrane-lipid particle, no gene assigned.
- triglyceride (1-18:1, 2-16:1, 3-16:1) [endoplasmic reticulum membrane] <=> triglyceride (1-18:1, 2-16:1, 3-16:1) [lipid particle]. TAG (1-18:1, 2-16:1, 3-16:1) transport, ER membrane-lipid particle, no gene assigned.
- triglyceride (1-18:1, 2-16:1, 3-18:0) [endoplasmic reticulum membrane] <=> triglyceride (1-18:1, 2-16:1, 3-18:0) [lipid particle]. TAG (1-18:1, 2-16:1, 3-18:0) transport, ER membrane-lipid particle, no gene assigned.
- triglyceride (1-18:1, 2-16:1, 3-18:1) [endoplasmic reticulum membrane] <=> triglyceride (1-18:1, 2-16:1, 3-18:1) [lipid particle]. TAG (1-18:1, 2-16:1, 3-18:1) transport, ER membrane-lipid particle, no gene assigned.
- triglyceride (1-16:0, 2-18:1, 3-16:0) [endoplasmic reticulum membrane] <=> triglyceride (1-16:0, 2-18:1, 3-16:0) [lipid particle]. TAG (1-16:0, 2-18:1, 3-16:0) transport, ER membrane-lipid particle, no gene assigned.
- triglyceride (1-16:0, 2-18:1, 3-16:1) [endoplasmic reticulum membrane] <=> triglyceride (1-16:0, 2-18:1, 3-16:1) [lipid particle]. TAG (1-16:0, 2-18:1, 3-16:1) transport, ER membrane-lipid particle, no gene assigned.
- triglyceride (1-16:0, 2-18:1, 3-18:0) [endoplasmic reticulum membrane] <=> triglyceride (1-16:0, 2-18:1, 3-18:0) [lipid particle]. TAG (1-16:0, 2-18:1, 3-18:0) transport, ER membrane-lipid particle, no gene assigned.
- triglyceride (1-16:0, 2-18:1, 3-18:1) [endoplasmic reticulum membrane] <=> triglyceride (1-16:0, 2-18:1, 3-18:1) [lipid particle]. TAG (1-16:0, 2-18:1, 3-18:1) transport, ER membrane-lipid particle, no gene assigned.
- triglyceride (1-16:1, 2-18:1, 3-16:0) [endoplasmic reticulum membrane] <=> triglyceride (1-16:1, 2-18:1, 3-16:0) [lipid particle]. TAG (1-16:1, 2-18:1, 3-16:0) transport, ER membrane-lipid particle, no gene assigned.
- triglyceride (1-16:1, 2-18:1, 3-16:1) [endoplasmic reticulum membrane] <=> triglyceride (1-16:1, 2-18:1, 3-16:1) [lipid particle]. TAG (1-16:1, 2-18:1, 3-16:1) transport, ER membrane-lipid particle, no gene assigned.
- triglyceride (1-16:1, 2-18:1, 3-18:0) [endoplasmic reticulum membrane] <=> triglyceride (1-16:1, 2-18:1, 3-18:0) [lipid particle]. TAG (1-16:1, 2-18:1, 3-18:0) transport, ER membrane-lipid particle, no gene assigned.
- triglyceride (1-16:1, 2-18:1, 3-18:1) [endoplasmic reticulum membrane] <=> triglyceride (1-16:1, 2-18:1, 3-18:1) [lipid particle]. TAG (1-16:1, 2-18:1, 3-18:1) transport, ER membrane-lipid particle, no gene assigned.
- triglyceride (1-18:0, 2-18:1, 3-16:0) [endoplasmic reticulum membrane] <=> triglyceride (1-18:0, 2-18:1, 3-16:0) [lipid particle]. TAG (1-18:0, 2-18:1, 3-16:0) transport, ER membrane-lipid particle, no gene assigned.
- triglyceride (1-18:0, 2-18:1, 3-16:1) [endoplasmic reticulum membrane] <=> triglyceride (1-18:0, 2-18:1, 3-16:1) [lipid particle]. TAG (1-18:0, 2-18:1, 3-16:1) transport, ER membrane-lipid particle, no gene assigned.
- triglyceride (1-18:0, 2-18:1, 3-18:0) [endoplasmic reticulum membrane] <=> triglyceride (1-18:0, 2-18:1, 3-18:0) [lipid particle]. TAG (1-18:0, 2-18:1, 3-18:0) transport, ER membrane-lipid particle, no gene assigned.
- triglyceride (1-18:0, 2-18:1, 3-18:1) [endoplasmic reticulum membrane] <=> triglyceride (1-18:0, 2-18:1, 3-18:1) [lipid particle]. TAG (1-18:0, 2-18:1, 3-18:1) transport, ER membrane-lipid particle, no gene assigned.
- triglyceride (1-18:1, 2-18:1, 3-16:0) [endoplasmic reticulum membrane] <=> triglyceride (1-18:1, 2-18:1, 3-16:0) [lipid particle]. TAG (1-18:1, 2-18:1, 3-16:0) transport, ER membrane-lipid particle, no gene assigned.
- triglyceride (1-18:1, 2-18:1, 3-16:1) [endoplasmic reticulum membrane] <=> triglyceride (1-18:1, 2-18:1, 3-16:1) [lipid particle]. TAG (1-18:1, 2-18:1, 3-16:1) transport, ER membrane-lipid particle, no gene assigned.